A KEGG organism pathway
Organism: Brucella ovis (Prokaryotes > Bacteria > Alphaproteobacteria > Brucella) (part 2 of 2)
Projected from a reference pathway through KEGG orthologs, so not all of it need apply to this organism.

[Further reactions]
Pyruvate <=> Acetyl-CoA. Pyruvate + CoA + NAD+ <=> Acetyl-CoA + CO2 + NADH + H+ (R00209, EC 1.2.1.104). Catalysed by pyruvate dehydrogenase E1 component subunit alpha: pdhA (BOV_1087); pyruvate dehydrogenase E1 component subunit beta: pdhB (BOV_1086); dihydrolipoyl dehydrogenase: lpdA-2 (BOV_1084), lpdA-3 (BOV_1847), lpdA-1 (BOV_A0459); pyruvate dehydrogenase E2 component (dihydrolipoyllysine-residue acetyltransferase): BOV_1085.
Pyruvate + Succinate semialdehyde <=> 2,4-Dihydroxyhept-2-enedioate. Succinate semialdehyde + Pyruvate <=> 2,4-Dihydroxyhept-2-enedioate (R01647, EC 4.1.2.52). Catalysed by 4-hydroxy-2-oxoheptanedioate aldolase: BOV_0835, hpaI (BOV_A1060).
Succinate semialdehyde <=> Succinate. Succinate semialdehyde + NAD+ + H2O <=> Succinate + NADH + H+ (R00713, EC 1.2.1.16). Catalysed by succinate-semialdehyde dehydrogenase / glutarate-semialdehyde dehydrogenase: gabD.
Succinate semialdehyde <=> Succinate. Succinate semialdehyde + NADP+ + H2O <=> Succinate + NADPH + H+ (R00714, EC 1.2.1.16, 1.2.1.79). Catalysed by succinate-semialdehyde dehydrogenase / glutarate-semialdehyde dehydrogenase: gabD.
(S)-3-Hydroxybutanoyl-CoA <=> Acetoacetyl-CoA. (S)-3-Hydroxybutanoyl-CoA + NADP+ <=> Acetoacetyl-CoA + NADPH + H+ (R01976, EC 1.1.1.157). Catalysed by 3-hydroxybutyryl-CoA dehydrogenase: hbd, BOV_A0203.
L-Glutamate <=> L-Glutamine. 2 L-Glutamate + NADP+ <=> L-Glutamine + 2-Oxoglutarate + NADPH + H+ (R00114, EC 1.4.1.13). Catalysed by glutamate synthase (NADPH) large chain: gltB; glutamate synthase (NADPH) small chain: gltD.
L-Glutamate <=> 2-Oxoglutarate. L-Glutamate + NAD+ + H2O <=> 2-Oxoglutarate + Ammonia + NADH + H+ (R00243, EC 1.4.1.2). Catalysed by glutamate dehydrogenase: BOV_1751.
2-Oxoglutarate <=> Succinyl-CoA. 2-Oxoglutarate + CoA + NAD+ <=> Succinyl-CoA + CO2 + NADH + H+ (R08549, EC 1.2.1.105). Catalysed by 2-oxoglutarate dehydrogenase E1 component: sucA (BOV_1852); dihydrolipoyl dehydrogenase: lpdA-2, lpdA-3, lpdA-1; 2-oxoglutarate dehydrogenase E2 component (dihydrolipoamide succinyltransferase): sucB (BOV_1851).
L-Glutamate <=> 4-Aminobutanoate. L-Glutamate <=> 4-Aminobutanoate + CO2 (R00261, EC 4.1.1.15). Catalysed by glutamate decarboxylase: BOV_A0309.
4-Aminobutanoate <=> Succinate semialdehyde. 4-Aminobutanoate + Pyruvate <=> Succinate semialdehyde + L-Alanine (R10178, EC 2.6.1.96). Catalysed by 4-aminobutyrate---pyruvate transaminase: BOV_0184.
L-Glutamate <=> L-Glutamyl-tRNA(Glu). tRNA(Glu) + L-Glutamate + ATP <=> L-Glutamyl-tRNA(Glu) + Diphosphate + AMP (R05578, EC 6.1.1.17). Catalysed by glutamyl-tRNA synthetase: gltX-1 (BOV_0983), gltX-2 (BOV_1105).
(S)-4-Amino-5-oxopentanoate <=> 5-Aminolevulinate. 5-Aminolevulinate <=> (S)-4-Amino-5-oxopentanoate (R02272, EC 5.4.3.8). Catalysed by glutamate-1-semialdehyde 2,1-aminomutase: BOV_A0376.
5-Aminolevulinate <=> Porphobilinogen. 2 5-Aminolevulinate <=> Porphobilinogen + 2 H2O (R00036, EC 4.2.1.24). Catalysed by porphobilinogen synthase: hemB (BOV_0752).
Porphobilinogen <=> Hydroxymethylbilane. 4 Porphobilinogen + H2O <=> Hydroxymethylbilane + 4 Ammonia (R00084, EC 2.5.1.61). Catalysed by hydroxymethylbilane synthase: hemC (BOV_1815).
Hydroxymethylbilane <=> Uroporphyrinogen III. Hydroxymethylbilane <=> Uroporphyrinogen III + H2O (R03165, EC 4.2.1.75). Catalysed by uroporphyrinogen-III synthase: hemD (BOV_1814).
Uroporphyrinogen III <=> Precorrin 2. 2 S-Adenosyl-L-methionine + Uroporphyrinogen III <=> 2 S-Adenosyl-L-homocysteine + Precorrin 2 (R03194, EC 2.1.1.107). Catalysed by uroporphyrin-III C-methyltransferase / precorrin-2 dehydrogenase / sirohydrochlorin ferrochelatase: cysG (BOV_0173); uroporphyrin-III C-methyltransferase: cobA (BOV_1260).
Precorrin 2 <=> Sirohydrochlorin. Precorrin 2 + NAD+ <=> Sirohydrochlorin + NADH + H+ (R03947, EC 1.3.1.76). Catalysed by uroporphyrin-III C-methyltransferase / precorrin-2 dehydrogenase / sirohydrochlorin ferrochelatase: cysG.
Isocitrate <=> Glyoxylate. Isocitrate <=> Succinate + Glyoxylate (R00479, EC 4.1.3.1). Catalysed by isocitrate/methylisocitrate lyase: aceA (BOV_1558).
3-Phospho-D-glycerate <=> 3-Phosphonooxypyruvate. 3-Phospho-D-glycerate + NAD+ <=> 3-Phosphonooxypyruvate + NADH + H+ (R01513, EC 1.1.1.95). Catalysed by D-3-phosphoglycerate dehydrogenase / 2-oxoglutarate reductase: serA (BOV_1629).
Glycerone phosphate <=> Methylglyoxal. Glycerone phosphate <=> Methylglyoxal + Orthophosphate (R01016, EC 4.2.3.3). Catalysed by methylglyoxal synthase: mgsA (BOV_A0986).
D-Fructose 6-phosphate <=> D-Erythrose 4-phosphate. D-Fructose 6-phosphate + Orthophosphate <=> Acetyl phosphate + D-Erythrose 4-phosphate + H2O (R00761, EC 4.1.2.22). Catalysed by xylulose-5-phosphate/fructose-6-phosphate phosphoketolase: xfp (BOV_A0333).
D-Ribose 5-phosphate <=> 5-Phospho-alpha-D-ribose 1-diphosphate. ATP + D-Ribose 5-phosphate <=> AMP + 5-Phospho-alpha-D-ribose 1-diphosphate (R01049, EC 2.7.6.1). Catalysed by ribose-phosphate pyrophosphokinase: prsA (BOV_1482).
D-Lysine <=> 6-Amino-2-oxohexanoate. D-Lysine + 2-Oxo acid <=> 6-Amino-2-oxohexanoate + D-Amino acid (R02851, EC 2.6.1.21). Catalysed by D-alanine transaminase: BOV_A0876.
L-Serine <=> O-Acetyl-L-serine. L-Serine + Acetyl-CoA <=> O-Acetyl-L-serine + CoA (R00586, EC 2.3.1.30). Catalysed by serine O-acetyltransferase: BOV_1224.
Hydrogen sulfide + O-Acetyl-L-serine <=> Acetate + L-Cysteine. O-Acetyl-L-serine + Hydrogen sulfide <=> L-Cysteine + Acetate (R00897, EC 2.5.1.47). Catalysed by cysteine synthase: BOV_1018, cysK (BOV_1893).
L-Serine <=> 5,10-Methylenetetrahydromethanopterin. L-Serine + 5,6,7,8-Tetrahydromethanopterin <=> 5,10-Methylenetetrahydromethanopterin + Glycine + H2O (R09099, EC 2.1.2.1). Catalysed by glycine hydroxymethyltransferase: glyA.
2-Phospho-D-glycerate <=> 3-Phospho-D-glycerate (R01518, EC 5.4.2.11). Catalysed by 2,3-bisphosphoglycerate-dependent phosphoglycerate mutase: gpm (BOV_A0990).
alpha-D-Glucose 6-phosphate <=> beta-D-Fructose 6-phosphate (R02740, EC 5.3.1.9). Catalysed by glucose-6-phosphate isomerase: pgi.
3-Fumarylpyruvate <=> Fumarate + Pyruvate. 3-Fumarylpyruvate + H2O <=> Fumarate + Pyruvate (R01085, EC 3.7.1.20). Catalysed by fumarylpyruvate hydrolase: BOV_0062.
4-Hydroxybenzoate <=> Phenol. 4-Hydroxybenzoate <=> Phenol + CO2 (R01238, EC 4.1.1.61). Catalysed by flavin prenyltransferase: BOV_A0269.
3,4-Dihydroxybenzoate <=> 3-Carboxy-cis,cis-muconate. 3,4-Dihydroxybenzoate + Oxygen <=> 3-Carboxy-cis,cis-muconate (R01631, EC 1.13.11.3). Catalysed by protocatechuate 3,4-dioxygenase, alpha subunit: pcaG (BOV_A0608).
4-Hydroxybenzoate <=> 3,4-Dihydroxybenzoate. 4-Hydroxybenzoate + Oxygen + NADPH + H+ <=> 3,4-Dihydroxybenzoate + NADP+ + H2O (R01298, EC 1.14.13.2). Catalysed by p-hydroxybenzoate 3-monooxygenase: pobA (BOV_A0603).
2,3-Dihydroxytoluene <=> 2-Hydroxy-6-keto-2,4-heptadienoate. 2,3-Dihydroxytoluene + Oxygen <=> 2-Hydroxy-6-keto-2,4-heptadienoate (R04089, EC 1.13.11.2). Catalysed by catechol 2,3-dioxygenase: BOV_0840.
S-Formylglutathione <=> Formate. S-Formylglutathione + H2O <=> Formate + Glutathione (R00527, EC 3.1.2.12). Catalysed by S-formylglutathione hydrolase: fghA (BOV_0122).
2-Dehydro-3-deoxy-D-gluconate <=> (4S)-4,6-Dihydroxy-2,5-dioxohexanoate. 2-Dehydro-3-deoxy-D-gluconate + NAD+ <=> (4S)-4,6-Dihydroxy-2,5-dioxohexanoate + NADH + H+ (R01542, EC 1.1.1.127). Catalysed by 2-dehydro-3-deoxy-D-gluconate 5-dehydrogenase: BOV_A0918.
L-Aspartate 4-semialdehyde <=> (2S,4S)-4-Hydroxy-2,3,4,5-tetrahydrodipicolinate. L-Aspartate 4-semialdehyde + Pyruvate <=> (2S,4S)-4-Hydroxy-2,3,4,5-tetrahydrodipicolinate + H2O (R10147, EC 4.3.3.7). Catalysed by 4-hydroxy-tetrahydrodipicolinate synthase: dapA (BOV_0640), BOV_A0349.
2-Oxohept-3-enedioate <=> 2,4-Dihydroxyhept-2-enedioate. 2-Oxohept-3-enedioate + H2O <=> 2,4-Dihydroxyhept-2-enedioate (R04132, EC 4.2.1.-). Catalysed by 2-oxo-hept-3-ene-1,7-dioate hydratase: hpaH (BOV_A1061).
3-Hydroxypimeloyl-CoA <=> 3-Oxopimeloyl-CoA. 3-Hydroxypimeloyl-CoA + NAD+ <=> 3-Oxopimeloyl-CoA + NADH + H+ (R05305, EC 1.1.1.35). Catalysed by 3-hydroxyacyl-CoA dehydrogenase / enoyl-CoA hydratase / 3-hydroxybutyryl-CoA epimerase: fadB.
Xanthine <=> Urate. Xanthine + NAD+ + H2O <=> Urate + NADH + H+ (R02103, EC 1.17.1.4). Catalysed by xanthine dehydrogenase small subunit: xdhA (BOV_0365).
5-Hydroxyisourate <=> 5-Hydroxy-2-oxo-4-ureido-2,5-dihydro-1H-imidazole-5-carboxylate. 5-Hydroxyisourate + H2O <=> 5-Hydroxy-2-oxo-4-ureido-2,5-dihydro-1H-imidazole-5-carboxylate (R06601, EC 3.5.2.17). Catalysed by 5-hydroxyisourate hydrolase: uraH (BOV_0511).
(S)-Allantoin <=> Allantoate. (S)-Allantoin + H2O <=> Allantoate (R02425, EC 3.5.2.5). Catalysed by allantoinase: BOV_0363.
Urea <=> HCO3- + Ammonia. Urea + 2 H2O <=> HCO3- + 2 Ammonia (R13420, EC 3.5.1.5). Catalysed by urease subunit alpha: ureC-1 (BOV_0284), ureC-2 (BOV_1314); urease subunit beta: ureB-1 (BOV_0283), ureB-2 (BOV_1313); urease subunit gamma: ureA-1 (BOV_0282), ureA-2 (BOV_1312).
Ammonia <=> L-Glutamine. ATP + L-Glutamate + Ammonia <=> ADP + Orthophosphate + L-Glutamine (R00253, EC 6.3.1.2). Catalysed by glutamine synthetase: glnA (BOV_0970), BOV_A0686, BOV_A0715.
(S)-Ureidoglycine <=> (S)-Ureidoglycolate. (S)-Ureidoglycine + H2O <=> (S)-Ureidoglycolate + Ammonia (R05554, EC 3.5.3.26). Catalysed by (S)-ureidoglycine aminohydrolase: BOV_0362.
Acrylic acid <=> Acrylamide. Acrylic acid + Ammonia <=> Acrylamide + H2O (R05551, EC 3.5.1.4). Catalysed by amidase: BOV_A0091.
3'-Phosphoadenylyl sulfate <=> Adenylyl sulfate. 3'-Phosphoadenylyl sulfate + H2O <=> Adenylyl sulfate + Orthophosphate (R00508, EC 3.1.3.7). Catalysed by 3'(2'), 5'-bisphosphate nucleotidase: cysQ (BOV_0187).
O-Succinyl-L-homoserine + Hydrogen sulfide <=> L-Homocysteine + Succinate (R01288, EC 2.5.1.-). Catalysed by O-succinylhomoserine sulfhydrylase: metZ (BOV_0318).
3-Oxoadipate <=> 3-Oxoadipyl-CoA. Succinyl-CoA + 3-Oxoadipate <=> Succinate + 3-Oxoadipyl-CoA (R02990, EC 2.8.3.6). Catalysed by 3-oxoadipate CoA-transferase, alpha subunit: pcaI (BOV_A0600).
Thiosulfate <=> Sulfite. Thiosulfate + Cyanide ion <=> Sulfite + Thiocyanate (R01931, EC 2.8.1.1). Catalysed by thiosulfate/3-mercaptopyruvate sulfurtransferase: BOV_1020.
D-Glucose 1-phosphate <=> UDP-glucose. UTP + D-Glucose 1-phosphate <=> Diphosphate + UDP-glucose (R00289, EC 2.7.7.9). Catalysed by UTP--glucose-1-phosphate uridylyltransferase: galU (BOV_A0066).
UDP-glucose <=> UDP-glucuronate. UDP-glucose + H2O + 2 NAD+ <=> UDP-glucuronate + 2 NADH + 2 H+ (R00286, EC 1.1.1.22). Catalysed by UDPglucose 6-dehydrogenase: ugd (BOV_A0476).
O-Phospho-L-serine <=> L-Serine. O-Phospho-L-serine + H2O <=> L-Serine + Orthophosphate (R00582, EC 3.1.3.3). Catalysed by phosphoserine phosphatase: serB (BOV_1348).
Ethanol <=> Acetaldehyde. Ethanol + NAD+ <=> Acetaldehyde + NADH + H+ (R00754, EC 1.1.1.1). Catalysed by alcohol dehydrogenase: BOV_0844, BOV_A0344, BOV_A0687; alcohol dehydrogenase, propanol-preferring: BOV_0195, BOV_1026.
D-Fructose 1-phosphate <=> Glycerone phosphate. D-Fructose 1-phosphate <=> Glycerone phosphate + D-Glyceraldehyde (R02568, EC 4.1.2.13). Catalysed by fructose-bisphosphate aldolase, class II: fba.
alpha-D-Glucose <=> beta-D-Glucose (R01602, EC 5.1.3.3). Catalysed by aldose 1-epimerase: galM (BOV_0850).
beta-D-Glucose <=> beta-D-Glucose 6-phosphate. ATP + beta-D-Glucose <=> ADP + beta-D-Glucose 6-phosphate (R01600, EC 2.7.1.2). Catalysed by glucokinase: glk (BOV_A0987).
alpha-D-Glucose <=> alpha-D-Glucose 6-phosphate. ATP + alpha-D-Glucose <=> ADP + alpha-D-Glucose 6-phosphate (R01786, EC 2.7.1.2). Catalysed by glucokinase: glk.
D-Glucose 1-phosphate <=> alpha-D-Glucose 6-phosphate (R00959, EC 5.4.2.2). Catalysed by phosphoglucomutase: pgm (BOV_0058).
Butanoyl-CoA <=> Crotonoyl-CoA. Butanoyl-CoA + FAD <=> FADH2 + Crotonoyl-CoA (R01175, EC 1.3.8.1). Catalysed by butyryl-CoA dehydrogenase: BOV_A0391.
myo-Inositol <=> 2,4,6/3,5-Pentahydroxycyclohexanone. myo-Inositol + NAD+ <=> 2,4,6/3,5-Pentahydroxycyclohexanone + NADH + H+ (R01183, EC 1.1.1.18). Catalysed by myo-inositol 2-dehydrogenase / D-chiro-inositol 1-dehydrogenase: idhA (BOV_A0667).
2,4,6/3,5-Pentahydroxycyclohexanone <=> 3D-3,5/4-Trihydroxycyclohexane-1,2-dione. 2,4,6/3,5-Pentahydroxycyclohexanone <=> 3D-3,5/4-Trihydroxycyclohexane-1,2-dione + H2O (R02782, EC 4.2.1.44). Catalysed by inosose dehydratase: iolE (BOV_A0671).
3D-3,5/4-Trihydroxycyclohexane-1,2-dione <=> 5-Deoxy-D-glucuronate. 3D-3,5/4-Trihydroxycyclohexane-1,2-dione + H2O <=> 5-Deoxy-D-glucuronate (R08603, EC 3.7.1.22). Catalysed by 3D-(3,5/4)-trihydroxycyclohexane-1,2-dione acylhydrolase (decyclizing): iolD (BOV_A0670).
5-Deoxy-D-glucuronate <=> 2-Deoxy-5-keto-D-gluconic acid (R08503, EC 5.3.1.30). Catalysed by 5-deoxy-glucuronate isomerase: iolB (BOV_A0672).
Pyridoxamine <=> Pyridoxal. Pyridoxamine + H2O + Oxygen <=> Pyridoxal + Ammonia + Hydrogen peroxide (R01710, EC 1.4.3.5). Catalysed by pyridoxamine 5'-phosphate oxidase: pdxH (BOV_0424).
Pyridoxine <=> Pyridoxal. Pyridoxine + Oxygen <=> Pyridoxal + Hydrogen peroxide (R01711, EC 1.4.3.5). Catalysed by pyridoxamine 5'-phosphate oxidase: pdxH.
L-Homoserine <=> O-Phospho-L-homoserine. ATP + L-Homoserine <=> ADP + O-Phospho-L-homoserine (R01771, EC 2.7.1.39). Catalysed by homoserine kinase type II: thrB (BOV_0481).
O-Phospho-L-homoserine <=> L-Threonine. O-Phospho-L-homoserine + H2O <=> L-Threonine + Orthophosphate (R01466, EC 4.2.3.1). Catalysed by threonine synthase: thrC (BOV_0489).
L-Homoserine <=> L-Aspartate 4-semialdehyde. L-Homoserine + NAD+ <=> L-Aspartate 4-semialdehyde + NADH + H+ (R01773, EC 1.1.1.3). Catalysed by homoserine dehydrogenase: hom (BOV_1237).
L-Homoserine <=> L-Aspartate 4-semialdehyde. L-Homoserine + NADP+ <=> L-Aspartate 4-semialdehyde + NADPH + H+ (R01775, EC 1.1.1.3). Catalysed by homoserine dehydrogenase: hom.
L-Homoserine <=> O-Succinyl-L-homoserine. Succinyl-CoA + L-Homoserine <=> CoA + O-Succinyl-L-homoserine (R01777, EC 2.3.1.46). Catalysed by homoserine O-succinyltransferase/O-acetyltransferase: metA (BOV_A0424).
D-Mannonate <=> D-Fructuronate. D-Mannonate + NAD+ <=> D-Fructuronate + NADH + H+ (R02454, EC 1.1.1.57). Catalysed by fructuronate reductase: BOV_A0761.
N-Succinyl-LL-2,6-diaminoheptanedioate <=> LL-2,6-Diaminoheptanedioate. N-Succinyl-LL-2,6-diaminoheptanedioate + H2O <=> Succinate + LL-2,6-Diaminoheptanedioate (R02734, EC 3.5.1.18). Catalysed by succinyl-diaminopimelate desuccinylase: dapE (BOV_A0972).
LL-2,6-Diaminoheptanedioate <=> meso-2,6-Diaminoheptanedioate (R02735, EC 5.1.1.7). Catalysed by diaminopimelate epimerase: dapF (BOV_1859).
meso-2,6-Diaminoheptanedioate <=> L-Lysine. meso-2,6-Diaminoheptanedioate <=> L-Lysine + CO2 (R00451, EC 4.1.1.20). Catalysed by diaminopimelate decarboxylase: lysA (BOV_1908).
2-Carboxy-2,5-dihydro-5-oxofuran-2-acetate <=> 2-Oxo-2,3-dihydrofuran-5-acetate. 2-Carboxy-2,5-dihydro-5-oxofuran-2-acetate <=> 2-Oxo-2,3-dihydrofuran-5-acetate + CO2 (R03470, EC 4.1.1.44). Catalysed by 4-carboxymuconolactone decarboxylase: pcaC (BOV_A0606).
3-Hydroxy-3-(4-methylpent-3-en-1-yl)glutaryl-CoA <=> 7-Methyl-3-oxo-6-octenoyl-CoA. 3-Hydroxy-3-(4-methylpent-3-en-1-yl)glutaryl-CoA <=> 7-Methyl-3-oxo-6-octenoyl-CoA + Acetate (R08090, EC 4.1.3.4). Catalysed by hydroxymethylglutaryl-CoA lyase: mvaB (BOV_0014).
(2E)-5-Methylhexa-2,4-dienoyl-CoA <=> 3-Hydroxy-5-methylhex-4-enoyl-CoA. (2E)-5-Methylhexa-2,4-dienoyl-CoA + H2O <=> 3-Hydroxy-5-methylhex-4-enoyl-CoA (R08093, EC 4.2.1.17). Catalysed by enoyl-CoA hydratase: BOV_2097; 3-hydroxyacyl-CoA dehydrogenase / enoyl-CoA hydratase / 3-hydroxybutyryl-CoA epimerase: fadB.
3-Hydroxy-5-methylhex-4-enoyl-CoA <=> 5-Methyl-3-oxo-4-hexenoyl-CoA. 3-Hydroxy-5-methylhex-4-enoyl-CoA + NAD+ <=> 5-Methyl-3-oxo-4-hexenoyl-CoA + NADH + H+ (R08094, EC 1.1.1.35). Catalysed by 3-hydroxyacyl-CoA dehydrogenase / enoyl-CoA hydratase / 3-hydroxybutyryl-CoA epimerase: fadB.
O-Phospho-L-serine <=> 3-Phosphonooxypyruvate. O-Phospho-L-serine + 2-Oxoglutarate <=> 3-Phosphonooxypyruvate + L-Glutamate (R04173, EC 2.6.1.52). Catalysed by phosphoserine aminotransferase: BOV_1631.
2,3,4,5-Tetrahydrodipicolinate <=> (2S,4S)-4-Hydroxy-2,3,4,5-tetrahydrodipicolinate. 2,3,4,5-Tetrahydrodipicolinate + NAD+ + H2O <=> (2S,4S)-4-Hydroxy-2,3,4,5-tetrahydrodipicolinate + NADH + H+ (R04198, EC 1.17.1.8). Catalysed by 4-hydroxy-tetrahydrodipicolinate reductase: dapB (BOV_A0989).
2,3,4,5-Tetrahydrodipicolinate <=> (2S,4S)-4-Hydroxy-2,3,4,5-tetrahydrodipicolinate. 2,3,4,5-Tetrahydrodipicolinate + NADP+ + H2O <=> (2S,4S)-4-Hydroxy-2,3,4,5-tetrahydrodipicolinate + NADPH + H+ (R04199, EC 1.17.1.8). Catalysed by 4-hydroxy-tetrahydrodipicolinate reductase: dapB.
2,3,4,5-Tetrahydrodipicolinate <=> N-Succinyl-2-L-amino-6-oxoheptanedioate. Succinyl-CoA + 2,3,4,5-Tetrahydrodipicolinate + H2O <=> CoA + N-Succinyl-2-L-amino-6-oxoheptanedioate (R04365, EC 2.3.1.117). Catalysed by 2,3,4,5-tetrahydropyridine-2,6-dicarboxylate N-succinyltransferase: dapD (BOV_A0969).
N-Succinyl-LL-2,6-diaminoheptanedioate <=> N-Succinyl-2-L-amino-6-oxoheptanedioate. N-Succinyl-LL-2,6-diaminoheptanedioate + 2-Oxoglutarate <=> N-Succinyl-2-L-amino-6-oxoheptanedioate + L-Glutamate (R04475, EC 2.6.1.17). Catalysed by acetylornithine/N-succinyldiaminopimelate aminotransferase: BOV_0314.
3-Sulfocatechol <=> 2-Hydroxymuconate. 3-Sulfocatechol + Oxygen + H2O <=> 2-Hydroxymuconate + Sulfite (R07795, EC 1.13.11.2). Catalysed by catechol 2,3-dioxygenase: BOV_0840.
Chloroacetaldehyde <=> Chloroacetic acid. Chloroacetaldehyde + NAD+ + H2O <=> Chloroacetic acid + NADH + H+ (R05286, EC 1.2.1.3). Catalysed by aldehyde dehydrogenase (NAD+): BOV_A0631, BOV_A0956.
Chloroacetic acid <=> Glycolate. Chloroacetic acid + H2O <=> Glycolate + Hydrochloric acid (R05287, EC 3.8.1.2). Catalysed by 2-haloacid dehalogenase: BOV_0496, dehII (BOV_0566).
trans-3-Chloro-2-propene-1-ol <=> trans-3-Chloroallyl aldehyde. trans-3-Chloro-2-propene-1-ol + NAD+ <=> trans-3-Chloroallyl aldehyde + NADH + H+ (R05233, EC 1.1.1.1). Catalysed by alcohol dehydrogenase: BOV_0844, BOV_A0344, BOV_A0687; alcohol dehydrogenase, propanol-preferring: BOV_0195, BOV_1026.
trans-3-Chloroallyl aldehyde <=> trans-3-Chloroacrylic acid. trans-3-Chloroallyl aldehyde + H2O <=> trans-3-Chloroacrylic acid + 2 H+ (R05237, EC 1.2.1.3). Catalysed by aldehyde dehydrogenase (NAD+): BOV_A0631, BOV_A0956.
cis-3-Chloro-2-propene-1-ol <=> cis-3-Chloroallyl aldehyde. cis-3-Chloro-2-propene-1-ol + NAD+ <=> cis-3-Chloroallyl aldehyde + NADH + H+ (R05234, EC 1.1.1.1). Catalysed by alcohol dehydrogenase: BOV_0844, BOV_A0344, BOV_A0687; alcohol dehydrogenase, propanol-preferring: BOV_0195, BOV_1026.
cis-3-Chloroallyl aldehyde <=> cis-3-Chloroacrylic acid. cis-3-Chloroallyl aldehyde + H2O <=> cis-3-Chloroacrylic acid + 2 H+ (R05238, EC 1.2.1.3). Catalysed by aldehyde dehydrogenase (NAD+): BOV_A0631, BOV_A0956.
3-Vinylcatechol <=> 2-Hydroxy-6-oxoocta-2,4,7-trienoate. 3-Vinylcatechol + Oxygen <=> 2-Hydroxy-6-oxoocta-2,4,7-trienoate (R05404, EC 1.13.11.2). Catalysed by catechol 2,3-dioxygenase: BOV_0840.
Phenylpropanoate <=> cis-3-(Carboxy-ethyl)-3,5-cyclo-hexadiene-1,2-diol. Phenylpropanoate + Oxygen + NADH + H+ <=> cis-3-(Carboxy-ethyl)-3,5-cyclo-hexadiene-1,2-diol + NAD+ (R06782, EC 1.14.12.19). Catalysed by 3-phenylpropionate/trans-cinnamate dioxygenase ferredoxin reductase component: BOV_A0683.
4-Chlorocatechol <=> 5-Chloro-2-hydroxymuconic semialdehyde. 4-Chlorocatechol + Oxygen <=> 5-Chloro-2-hydroxymuconic semialdehyde (R05406, EC 1.13.11.2). Catalysed by catechol 2,3-dioxygenase: BOV_0840.
D-Mannonate <=> 2-Dehydro-3-deoxy-D-gluconate. D-Mannonate <=> 2-Dehydro-3-deoxy-D-gluconate + H2O (R05606, EC 4.2.1.8). Catalysed by mannonate dehydratase: uxuA (BOV_A0764).
1-Hydroxymethylnaphthalene <=> 1-Naphthaldehyde. 1-Hydroxymethylnaphthalene + NAD+ <=> 1-Naphthaldehyde + NADH + H+ (R06917, EC 1.1.1.1). Catalysed by alcohol dehydrogenase: BOV_0844, BOV_A0344, BOV_A0687; alcohol dehydrogenase, propanol-preferring: BOV_0195, BOV_1026.
(2-Naphthyl)methanol <=> 2-Naphthaldehyde. (2-Naphthyl)methanol + NAD+ <=> 2-Naphthaldehyde + NADH + H+ (R06927, EC 1.1.1.1). Catalysed by alcohol dehydrogenase: BOV_0844, BOV_A0344, BOV_A0687; alcohol dehydrogenase, propanol-preferring: BOV_0195, BOV_1026.
2-Phenylacetamide <=> Phenylacetic acid. 2-Phenylacetamide + H2O <=> Phenylacetic acid + Ammonia (R02540, EC 3.5.1.4). Catalysed by amidase: BOV_A0091.
Benzamide <=> Benzoate. Benzamide + H2O <=> Benzoate + Ammonia (R05590, EC 3.5.1.4). Catalysed by amidase: BOV_A0091.
Trinitrotoluene <=> 4-Hydroxylamino-2,6-dinitrotoluene. Trinitrotoluene + 2 NADPH + 2 H+ <=> 4-Hydroxylamino-2,6-dinitrotoluene + 2 NADP+ + H2O (R08014, EC 1.-.-.-). Catalysed by N-ethylmaleimide reductase: BOV_A0845.
Trinitrotoluene <=> 4-Hydroxylamino-2,6-dinitrotoluene. Trinitrotoluene + 2 NADH + 2 H+ <=> 4-Hydroxylamino-2,6-dinitrotoluene + 2 NAD+ + H2O (R08017, EC 1.-.-.-). Catalysed by N-ethylmaleimide reductase: BOV_A0845.
Trinitrotoluene <=> 2-Hydroxylamino-4,6-dinitrotoluene. Trinitrotoluene + 2 NADH + 2 H+ <=> 2-Hydroxylamino-4,6-dinitrotoluene + 2 NAD+ + H2O (R08042, EC 1.-.-.-). Catalysed by N-ethylmaleimide reductase: BOV_A0845.
L-Fuconate <=> 2-Dehydro-3-deoxy-L-fuconate. L-Fuconate <=> 2-Dehydro-3-deoxy-L-fuconate + H2O (R03688, EC 4.2.1.68). Catalysed by L-fuconate dehydratase: BOV_0238.
2-Dehydro-3-deoxy-L-fuconate <=> 2,4-Diketo-3-deoxy-L-fuconate. 2-Dehydro-3-deoxy-L-fuconate + NAD+ <=> 2,4-Diketo-3-deoxy-L-fuconate + NADH + H+ (R10690, EC 1.1.1.434). Catalysed by 2-dehydro-3-deoxy-L-fuconate 4-dehydrogenase: BOV_0236.
1D-chiro-Inositol <=> 1-Keto-D-chiro-inositol. 1D-chiro-Inositol + NAD+ <=> 1-Keto-D-chiro-inositol + NADH + H+ (R09951, EC 1.1.1.369). Catalysed by myo-inositol 2-dehydrogenase / D-chiro-inositol 1-dehydrogenase: idhA.

[Other genes on the map]
fucU (BOV_1297): fucose operon fucU protein [K02431; EC 5.1.3.29]
BOV_0992: ferredoxin, 2Fe-2S [K04755]

This pathway is Microbial metabolism in diverse environments - Brucella ovis.
KEGG pathway bov01120

[Modules complete in this genome]
Pentose phosphate pathway (Pentose phosphate cycle) (M00004)
Pentose phosphate pathway, oxidative phase, glucose-6P => ribulose-5P (M00006)
Pentose phosphate pathway, non-oxidative phase, fructose-6P => ribose-5P (M00007)
Entner-Doudoroff pathway, glucose-6P => glyceraldehyde-3P + pyruvate (M00008)
CAM (Crassulacean acid metabolism), light (M00169)

[Related pathways]
Glycolysis / Gluconeogenesis; Citrate cycle (TCA cycle); Pentose phosphate pathway; Fructose and mannose metabolism; Ascorbate and aldarate metabolism; Purine metabolism; Glycine, serine and threonine metabolism; Lysine biosynthesis; Lysine degradation; Tyrosine metabolism; Phenylalanine metabolism; Chlorocyclohexane and chlorobenzene degradation; Benzoate degradation; Phosphonate and phosphinate metabolism; Inositol phosphate metabolism; Pyruvate metabolism; Xylene degradation; Chloroalkane and chloroalkene degradation; Naphthalene degradation; Aminobenzoate degradation; Glyoxylate and dicarboxylate metabolism; Nitrotoluene degradation; Styrene degradation; Methane metabolism; Carbon fixation by Calvin cycle; Other carbon fixation pathways; Vitamin B6 metabolism; Nicotinate and nicotinamide metabolism; Pinene, camphor and geraniol degradation; Nitrogen metabolism; Sulfur metabolism; Caprolactam degradation
